One subsystem of ArabidopsisCoreModel (emilpaulitz/PCM), a genome-scale metabolic model of Arabidopsis thaliana: 3 reactions and 47 genes.

- 5 H+ [mitochondrion] + NADH [mitochondrion] + Ubiquinone [mitochondrion] → NAD+ [mitochondrion] + Ubiquinol [mitochondrion] + 4 H+ [intermembraneSpace]. NADH dehydrogenase (Q) (EC 7.1.1.2), encoded by (ATMG01275 or ATMG01120 or ATMG00516) and (ATMG00285 or ATMG01320) and ATMG00990 and (nad4 [ATMG00580] or nad4L [ATMG00650]) and (ATMG00513 or ATMG00665 or ATMG00060) and nad6 [ATMG00270] and nad7 [ATMG00510] and nad9 [ATMG00070] and EMB1467 [AT5G37510] and AT5G11770 and (AT1G79010 or AT1G16700) and CI51 [AT5G08530] and AT4G02580.
- 2 H+ [mitochondrion] + Ubiquinol [mitochondrion] + 2 Oxidized cytochrome c [mitochondrion] → Ubiquinone [mitochondrion] + 4 H+ [intermembraneSpace] + 2 Reduced cytochrome c [mitochondrion]. Cytc reductase (EC 7.1.1.8), encoded by (AT1G51980 or MPPalpha [AT3G16480]) and MPPBETA [AT3G02090] and (AT2G07727 or AT2G07727 [ATMG00220]) and (AT3G27240 or AT5G40810) and (AT5G13440 or AT5G13430) and (AT2G01090 or AT1G15120) and (AT4G32470 or AT5G25450) and (AT3G10860 or AT5G05370) and AT3G52730.
- 8 H+ [mitochondrion] + 4 Reduced cytochrome c [mitochondrion] + O2 [mitochondrion] → 2 H2O [mitochondrion] + 4 H+ [intermembraneSpace] + 4 Oxidized cytochrome c [mitochondrion]. Cytc oxidase (EC 7.1.1.9), encoded by cox1 [ATMG01360] and cox2 [ATMG00160] and ATMG00730 and (AT3G15640 or AT1G80230) and (AT2G47380 or AT3G62400 or AT5G61310) and AT4G37380 and (COX6B [AT1G22450] or AT5G57815 or AT4G28060).

Subsystem: oxidative phosphorylation